C4 photosynthetic carbon assimilation cycle, PEPCK type in Citrobacter youngae
Subsystem of Citrobacter_youngae_Metacyc (JunGeng/Microbiota-D3), a genome-scale metabolic model of Citrobacter youngae. It holds 5 reactions and 6 genes.

reaction | equation | compartment | EC | gene rule | PMID
carbonic anhydrase;carbonate dehydratase;beta-carbonic anhydrase | hydrogencarbonate + H+ ⇌ CO2 + H2O | system | 4.2.1.1 | QRZ63_RS16900 [WP_005122990.1] | 2433278
alanine aminotransferase;alanine:2-oxoglutarate aminotransferase;alanine transaminase;glutamatemdashpyruvate aminotransferase;L-alanine:2-oxoglutarate aminotransferase | 2-oxoglutarate + L-alanine ⇌ L-glutamate + pyruvate | system | 2.6.1.2 | WP_005129483.1 or WP_124021363.1 | -
aspartate aminotransferase;aspartate transaminase | 2-oxoglutarate + L-aspartate ⇌ L-glutamate + oxaloacetate | system | 2.6.1.1 | WP_124021535.1 | -
phosphoenolpyruvate carboxylase | hydrogencarbonate + phosphoenolpyruvate → oxaloacetate + phosphate | system | 4.1.1.31 | ppc [WP_048213977.1] | -
malate dehydrogenase (oxaloacetate-decarboxylating) (NADP+) | (S)-malate + NADP+ → CO2 + NADPH + pyruvate | system | 1.1.1.40 | maeB [WP_048210958.1] | -

Genes: QRZ63_RS16900, WP_005129483.1, WP_124021363.1, WP_124021535.1, ppc, maeB